One subsystem of 105841.0 (lanl/friendlyNets), a genome-scale metabolic model of Anaerostipes caccae: 15 reactions and 11 genes.
The model file names no subsystems; reactions are grouped by the subsystem or pathway that their identifiers have in BiGG, VMH, KEGG or MetaCyc, so a group may be only a fragment of its pathway.

reaction | equation | compartment | EC | gene rule | PMID
Nicotinamide ribonucleotide phosphohydrolase | Nicotinamide ribonucleotide + H2O -> N-Ribosylnicotinamide + Phosphate | cytosol | 3.1.3.5 | UBS42656.1 | -
N-Ribosylnicotinamide:orthophosphate ribosyltransferase | Phosphate + N-Ribosylnicotinamide <-> H+ + Nicotinamide + Ribose 1-phosphate | cytosol | 2.4.2.1 | UBS42430.1 | -
Nicotinamide amidohydrolase | Nicotinamide + H2O -> Niacin + NH3 | cytosol | 3.5.1.19, 3.5.1.4 | UBS44047.1 | -
nicotinic acid mononucleotide pyrophosphorylase | H2O + ATP + PRPP + Niacin -> ADP + Phosphate + PPi + H+ + Nicotinate ribonucleotide | cytosol | 2.4.2.11, 6.3.4.21 | UBS43756.1 | -
Nicotinate D-ribonucleotide phosphohydrolase | Nicotinate ribonucleotide + H2O -> Nicotinate D-ribonucleoside + Phosphate | cytosol | 3.1.3.5 | UBS42656.1 | -
Nicotinate D-ribonucleoside:orthophosphate ribosyltransferase | Phosphate + Nicotinate D-ribonucleoside <-> H+ + Niacin + Ribose 1-phosphate | cytosol | 2.4.2.1 | UBS42430.1 | -
Nicotinate D-ribonucleotide:diphosphate phosphoribosyltransferase | PPi + Nicotinate ribonucleotide <-> PRPP + Niacin | cytosol | 2.4.2.11 | UBS43756.1 | -
Nicotinate-nucleotide:pyrophosphate phosphoribosyltransferase (carboxylating) | H+ + PRPP + Quinolinate -> CO2 + PPi + Nicotinate ribonucleotide | cytosol | 2.4.2.19 | UBS43462.1 | -
Nicotinamide-D-ribonucleotide amidohydrolase | H2O + Nicotinamide ribonucleotide <-> NH3 + Nicotinate ribonucleotide | cytosol | 3.5.1.42 | UBS42007.1 | -
ATP:nicotinamide-nucleotide adenylyltransferase | ATP + Nicotinate ribonucleotide <-> Deamido-NAD + PPi | cytosol | 2.7.7.1, 2.7.7.18 | UBS42647.1 | -
deamido-NAD+:ammonia ligase (AMP-forming) | ATP + NH3 + Deamido-NAD -> NAD + PPi + AMP + 2 H+ | cytosol | 6.3.1.5, 6.3.5.1 | UBS43242.1 | -
ATP:nicotinamide-nucleotide adenylyltransferase | ATP + Nicotinamide ribonucleotide -> NAD + PPi | cytosol | 2.7.7.1, 2.7.7.18 | UBS42647.1 | -
ATP:NAD+ 2'-phosphotransferase | ATP + NAD -> NADP + ADP + H+ | cytosol | 2.7.1.23 | UBS42243.1 | -
L-aspartate:oxygen oxidoreductase | O2 + L-Aspartate -> H2O2 + H+ + Iminoaspartate | cytosol | 1.4.3.16 | UBS43463.1 | -
glycerone phosphate:iminosuccinate alkyltransferase (cyclizing) | Glycerone-phosphate + Iminoaspartate -> Quinolinate + 2 H2O + Phosphate | cytosol | 2.5.1.72 | UBS43464.1 | -

Subsystem: Nicotinate and nicotinamide metabolism